Galactose metabolism in Mycobacterium tuberculosis CTRI-2
Subsystem of Path2Models BMID000000142585, a genome-scale metabolic model of Mycobacterium tuberculosis CTRI-2. It holds 13 reactions and 13 genes.
The model assigns no subsystems; reactions are grouped by the KEGG pathway of their KEGG reaction, so a group may be only a fragment of its pathway. Arrows are two-way because the pipeline did not curate directions.

1. alpha-D-Glucose 1-phosphate 1,6-phosphomutase, EC 5.4.2.10, 5.4.2.2, 5.4.2.5, 5.4.2.6, 5.4.2.8
   alpha-D-glucose 6-phosphate(2-) ⇌ alpha-D-glucose 1-phosphate(2-)  (intracellular)
   Genes: MTCTRI2_3132

2. UTP:alpha-D-glucose-1-phosphate uridylyltransferase, EC 2.7.7.9
   H(+) + diphosphate(3-) + UDP-D-glucose(2-) ⇌ H(+) + UTP (3-) + alpha-D-glucose 1-phosphate(2-)  (intracellular)
   Genes: MTCTRI2_1017

3. UDP-glucose:alpha-D-galactose-1-phosphate uridylyltransferase, EC 2.7.7.12
   alpha-D-galactose 1-phosphate(2-) + UDP-D-glucose(2-) ⇌ alpha-D-glucose 1-phosphate(2-) + UDP-alpha-D-galactose  (intracellular)
   Genes: MTCTRI2_0629 or MTCTRI2_0630

4. UDP-glucose 4-epimerase, EC 5.1.3.2
   UDP-D-glucose(2-) ⇌ UDP-alpha-D-galactose  (intracellular)
   Genes: MTCTRI2_0509 or MTCTRI2_0544 or MTCTRI2_3699

5. UTP:alpha-D-galactose-1-phosphate uridylyltransferase, EC 2.7.7.10
   H(+) + diphosphate(3-) + UDP-alpha-D-galactose ⇌ H(+) + UTP (3-) + alpha-D-galactose 1-phosphate(2-)  (intracellular)
   Genes: MTCTRI2_0629 or MTCTRI2_0630

6. ATP:D-galactose 1-phosphotransferase, EC 2.7.1.6
   H(+) + alpha-D-galactose 1-phosphate(2-) + ADP ⇌ ATP + D-galactopyranose  (intracellular)
   Genes: MTCTRI2_0631

7. UTP:D-Tagatose 6-phosphate 1-phosphotransferase, EC 2.7.1.11
   2 H(+) + D-tagatose 1,6-bisphosphate + UDP ⇌ UTP (3-) + D-tagatofuranose 6-phosphate(2-)  (intracellular)
   Genes: MTCTRI2_2067 or MTCTRI2_3072

8. ATP:D-tagatose-6-phosphate 1-phosphotransferase, EC 2.7.1.11, 2.7.1.144, 2.7.1.145, 2.7.1.56
   H(+) + D-tagatose 1,6-bisphosphate + ADP ⇌ ATP + D-tagatofuranose 6-phosphate(2-)  (intracellular)
   Genes: MTCTRI2_2067 or MTCTRI2_3072

9. CTP:D-Tagatose 6-phosphate 1-phosphotransferase, EC 2.7.1.11
   2 H(+) + D-tagatose 1,6-bisphosphate + CDP ⇌ CTP(3-) + D-tagatofuranose 6-phosphate(2-)  (intracellular)
   Genes: MTCTRI2_2067 or MTCTRI2_3072

10. ITP:D-Tagatose 6-phosphate 1-phosphotransferase, EC 2.7.1.11
   2 H(+) + D-tagatose 1,6-bisphosphate + IDP ⇌ ITP(3-) + D-tagatofuranose 6-phosphate(2-)  (intracellular)
   Genes: MTCTRI2_2067 or MTCTRI2_3072

11. ATP:alpha-D-glucose 6-phosphotransferase, EC 2.7.1.1, 2.7.1.2
   H(+) + alpha-D-glucose 6-phosphate(2-) + ADP ⇌ ATP + alpha-D-glucose  (intracellular)
   Genes: MTCTRI2_0666 or MTCTRI2_2754

12. alpha-D-Glucose 6-phosphate phosphohydrolase, EC 3.1.3.9
   H2O + alpha-D-glucose 6-phosphate(2-) ⇌ phosphate + alpha-D-glucose  (intracellular)
   Genes: MTCTRI2_0666 or MTCTRI2_2754

13. sucrose glucohydrolase, EC 3.2.1.10, 3.2.1.20, 3.2.1.26, 3.2.1.48
   sucrose + H2O ⇌ beta-D-fructofuranose + D-glucopyranose  (intracellular)
   Genes: MTCTRI2_2518

Genes: MTCTRI2_3132, MTCTRI2_0666, MTCTRI2_2754, MTCTRI2_1017, MTCTRI2_2067, MTCTRI2_3072, MTCTRI2_2518, MTCTRI2_0509, MTCTRI2_0544, MTCTRI2_3699, MTCTRI2_0629, MTCTRI2_0630, MTCTRI2_0631